Pathway: Fatty acid degradation - Pseudomonas chlororaphis PCL1606
KEGG pathway pcz00071
Organism: Pseudomonas chlororaphis PCL1606 (Prokaryotes > Bacteria > other Gammaproteobacteria > Pseudomonas)
Projected from a reference pathway through KEGG orthologs, so not all of it need apply to this organism.
Only part of this genome's gene assignments is listed here.
Class: Metabolism > Lipid metabolism

## beta-Oxidation (module M00087, complete in this genome)
(1) Palmitoyl-CoA => trans-Hexadec-2-enoyl-CoA. Palmitoyl-CoA + FAD <=> trans-Hexadec-2-enoyl-CoA + FADH2 (R01279, EC 1.3.8.7, 1.3.8.8). Catalysed by acyl-CoA dehydrogenase: PCL1606_23180, PCL1606_34630, PCL1606_35360, PCL1606_41290; long-chain-acyl-CoA dehydrogenase: PCL1606_11830.
(2) trans-Hexadec-2-enoyl-CoA <=> (S)-3-Hydroxyhexadecanoyl-CoA. (S)-3-Hydroxyhexadecanoyl-CoA <=> trans-Hexadec-2-enoyl-CoA + H2O (R04738, EC 4.2.1.17). Catalysed by enoyl-CoA hydratase: PCL1606_30900, PCL1606_31540, PCL1606_57070; 3-hydroxyacyl-CoA dehydrogenase / enoyl-CoA hydratase / 3-hydroxybutyryl-CoA epimerase: PCL1606_41990; 3-hydroxyacyl-CoA dehydrogenase / enoyl-CoA hydratase / 3-hydroxybutyryl-CoA epimerase / enoyl-CoA isomerase: PCL1606_40950.
(3) (S)-3-Hydroxyhexadecanoyl-CoA <=> 3-Oxopalmitoyl-CoA. (S)-3-Hydroxyhexadecanoyl-CoA + NAD+ <=> 3-Oxopalmitoyl-CoA + NADH + H+ (R04737, EC 1.1.1.35). Catalysed by 3-hydroxyacyl-CoA dehydrogenase / enoyl-CoA hydratase / 3-hydroxybutyryl-CoA epimerase: PCL1606_41990; 3-hydroxyacyl-CoA dehydrogenase / enoyl-CoA hydratase / 3-hydroxybutyryl-CoA epimerase / enoyl-CoA isomerase: PCL1606_40950.
(4) 3-Oxopalmitoyl-CoA <=> Tetradecanoyl-CoA + Acetyl-CoA. Tetradecanoyl-CoA + Acetyl-CoA <=> CoA + 3-Oxopalmitoyl-CoA (R03991, EC 2.3.1.16). Catalysed by acetyl-CoA acyltransferase: PCL1606_18430, PCL1606_40940.
(5) Tetradecanoyl-CoA => trans-Tetradec-2-enoyl-CoA. Tetradecanoyl-CoA + FAD <=> trans-Tetradec-2-enoyl-CoA + FADH2 (R03990, EC 1.3.8.7, 1.3.8.8). Catalysed by acyl-CoA dehydrogenase: PCL1606_23180, PCL1606_34630, PCL1606_35360, PCL1606_41290; long-chain-acyl-CoA dehydrogenase: PCL1606_11830.
(6) trans-Tetradec-2-enoyl-CoA <=> (S)-3-Hydroxytetradecanoyl-CoA. (S)-3-Hydroxytetradecanoyl-CoA <=> trans-Tetradec-2-enoyl-CoA + H2O (R04740, EC 4.2.1.17). Catalysed by enoyl-CoA hydratase: PCL1606_30900, PCL1606_31540, PCL1606_57070; 3-hydroxyacyl-CoA dehydrogenase / enoyl-CoA hydratase / 3-hydroxybutyryl-CoA epimerase: PCL1606_41990; 3-hydroxyacyl-CoA dehydrogenase / enoyl-CoA hydratase / 3-hydroxybutyryl-CoA epimerase / enoyl-CoA isomerase: PCL1606_40950.
(7) (S)-3-Hydroxytetradecanoyl-CoA <=> 3-Oxotetradecanoyl-CoA. (S)-3-Hydroxytetradecanoyl-CoA + NAD+ <=> 3-Oxotetradecanoyl-CoA + NADH (R04739, EC 1.1.1.35). Catalysed by 3-hydroxyacyl-CoA dehydrogenase / enoyl-CoA hydratase / 3-hydroxybutyryl-CoA epimerase: PCL1606_41990; 3-hydroxyacyl-CoA dehydrogenase / enoyl-CoA hydratase / 3-hydroxybutyryl-CoA epimerase / enoyl-CoA isomerase: PCL1606_40950.
(8) 3-Oxotetradecanoyl-CoA <=> Lauroyl-CoA + Acetyl-CoA. Lauroyl-CoA + Acetyl-CoA <=> CoA + 3-Oxotetradecanoyl-CoA (R03858, EC 2.3.1.16). Catalysed by acetyl-CoA acyltransferase: PCL1606_18430, PCL1606_40940.
(9) Lauroyl-CoA => 2-trans-Dodecenoyl-CoA. Lauroyl-CoA + FAD <=> 2-trans-Dodecenoyl-CoA + FADH2 (R03857, EC 1.3.8.7, 1.3.8.8). Catalysed by acyl-CoA dehydrogenase: PCL1606_23180, PCL1606_34630, PCL1606_35360, PCL1606_41290; long-chain-acyl-CoA dehydrogenase: PCL1606_11830.
(10) 2-trans-Dodecenoyl-CoA <=> (S)-3-Hydroxydodecanoyl-CoA. (S)-3-Hydroxydodecanoyl-CoA <=> 2-trans-Dodecenoyl-CoA + H2O (R04170, EC 4.2.1.17). Catalysed by enoyl-CoA hydratase: PCL1606_30900, PCL1606_31540, PCL1606_57070; 3-hydroxyacyl-CoA dehydrogenase / enoyl-CoA hydratase / 3-hydroxybutyryl-CoA epimerase: PCL1606_41990; 3-hydroxyacyl-CoA dehydrogenase / enoyl-CoA hydratase / 3-hydroxybutyryl-CoA epimerase / enoyl-CoA isomerase: PCL1606_40950.
(11) (S)-3-Hydroxydodecanoyl-CoA <=> 3-Oxododecanoyl-CoA. (S)-3-Hydroxydodecanoyl-CoA + NAD+ <=> 3-Oxododecanoyl-CoA + NADH + H+ (R04741, EC 1.1.1.35). Catalysed by 3-hydroxyacyl-CoA dehydrogenase / enoyl-CoA hydratase / 3-hydroxybutyryl-CoA epimerase: PCL1606_41990; 3-hydroxyacyl-CoA dehydrogenase / enoyl-CoA hydratase / 3-hydroxybutyryl-CoA epimerase / enoyl-CoA isomerase: PCL1606_40950.
(12) 3-Oxododecanoyl-CoA <=> Decanoyl-CoA + Acetyl-CoA. Decanoyl-CoA + Acetyl-CoA <=> CoA + 3-Oxododecanoyl-CoA (R04742, EC 2.3.1.16). Catalysed by acetyl-CoA acyltransferase: PCL1606_18430, PCL1606_40940.
(13) Decanoyl-CoA => trans-Dec-2-enoyl-CoA. Decanoyl-CoA + FAD <=> trans-Dec-2-enoyl-CoA + FADH2 (R04754, EC 1.3.8.7, 1.3.8.8). Catalysed by acyl-CoA dehydrogenase: PCL1606_23180, PCL1606_34630, PCL1606_35360, PCL1606_41290; long-chain-acyl-CoA dehydrogenase: PCL1606_11830.
(14) trans-Dec-2-enoyl-CoA <=> (S)-Hydroxydecanoyl-CoA. (S)-Hydroxydecanoyl-CoA <=> trans-Dec-2-enoyl-CoA + H2O (R04744, EC 4.2.1.17). Catalysed by enoyl-CoA hydratase: PCL1606_30900, PCL1606_31540, PCL1606_57070; 3-hydroxyacyl-CoA dehydrogenase / enoyl-CoA hydratase / 3-hydroxybutyryl-CoA epimerase: PCL1606_41990; 3-hydroxyacyl-CoA dehydrogenase / enoyl-CoA hydratase / 3-hydroxybutyryl-CoA epimerase / enoyl-CoA isomerase: PCL1606_40950.
(15) (S)-Hydroxydecanoyl-CoA <=> 3-Oxodecanoyl-CoA. Reaction R04743.
(16) 3-Oxodecanoyl-CoA <=> Octanoyl-CoA + Acetyl-CoA. Octanoyl-CoA + Acetyl-CoA <=> CoA + 3-Oxodecanoyl-CoA (R03778, EC 2.3.1.16). Catalysed by acetyl-CoA acyltransferase: PCL1606_18430, PCL1606_40940.
(17) Octanoyl-CoA => trans-Oct-2-enoyl-CoA. Octanoyl-CoA + FAD <=> trans-Oct-2-enoyl-CoA + FADH2 (R03777, EC 1.3.8.7, 1.3.8.8). Catalysed by acyl-CoA dehydrogenase: PCL1606_23180, PCL1606_34630, PCL1606_35360, PCL1606_41290; long-chain-acyl-CoA dehydrogenase: PCL1606_11830.
(18) trans-Oct-2-enoyl-CoA <=> (S)-3-Hydroxyoctanoyl-CoA. (S)-3-Hydroxyoctanoyl-CoA <=> trans-Oct-2-enoyl-CoA + H2O (R04746, EC 4.2.1.17). Catalysed by enoyl-CoA hydratase: PCL1606_30900, PCL1606_31540, PCL1606_57070; 3-hydroxyacyl-CoA dehydrogenase / enoyl-CoA hydratase / 3-hydroxybutyryl-CoA epimerase: PCL1606_41990; 3-hydroxyacyl-CoA dehydrogenase / enoyl-CoA hydratase / 3-hydroxybutyryl-CoA epimerase / enoyl-CoA isomerase: PCL1606_40950.
(19) (S)-3-Hydroxyoctanoyl-CoA <=> 3-Oxooctanoyl-CoA. (S)-3-Hydroxyoctanoyl-CoA + NAD+ <=> 3-Oxooctanoyl-CoA + NADH + H+ (R04745, EC 1.1.1.35). Catalysed by 3-hydroxyacyl-CoA dehydrogenase / enoyl-CoA hydratase / 3-hydroxybutyryl-CoA epimerase: PCL1606_41990; 3-hydroxyacyl-CoA dehydrogenase / enoyl-CoA hydratase / 3-hydroxybutyryl-CoA epimerase / enoyl-CoA isomerase: PCL1606_40950.
(20) 3-Oxooctanoyl-CoA <=> Hexanoyl-CoA + Acetyl-CoA. Hexanoyl-CoA + Acetyl-CoA <=> CoA + 3-Oxooctanoyl-CoA (R04747, EC 2.3.1.16). Catalysed by acetyl-CoA acyltransferase: PCL1606_18430, PCL1606_40940.
(21) Hexanoyl-CoA => trans-Hex-2-enoyl-CoA. Hexanoyl-CoA + FAD <=> trans-Hex-2-enoyl-CoA + FADH2 (R04751, EC 1.3.8.1, 1.3.8.7, 1.3.8.8). Catalysed by butyryl-CoA dehydrogenase: PCL1606_30910; acyl-CoA dehydrogenase: PCL1606_23180, PCL1606_34630, PCL1606_35360, PCL1606_41290; long-chain-acyl-CoA dehydrogenase: PCL1606_11830.
(22) trans-Hex-2-enoyl-CoA <=> (S)-Hydroxyhexanoyl-CoA. (S)-Hydroxyhexanoyl-CoA <=> trans-Hex-2-enoyl-CoA + H2O (R04749, EC 4.2.1.17). Catalysed by enoyl-CoA hydratase: PCL1606_30900, PCL1606_31540, PCL1606_57070; 3-hydroxyacyl-CoA dehydrogenase / enoyl-CoA hydratase / 3-hydroxybutyryl-CoA epimerase: PCL1606_41990; 3-hydroxyacyl-CoA dehydrogenase / enoyl-CoA hydratase / 3-hydroxybutyryl-CoA epimerase / enoyl-CoA isomerase: PCL1606_40950.
(23) (S)-Hydroxyhexanoyl-CoA <=> 3-Oxohexanoyl-CoA. (S)-Hydroxyhexanoyl-CoA + NAD+ <=> 3-Oxohexanoyl-CoA + NADH + H+ (R04748, EC 1.1.1.35). Catalysed by 3-hydroxyacyl-CoA dehydrogenase / enoyl-CoA hydratase / 3-hydroxybutyryl-CoA epimerase: PCL1606_41990; 3-hydroxyacyl-CoA dehydrogenase / enoyl-CoA hydratase / 3-hydroxybutyryl-CoA epimerase / enoyl-CoA isomerase: PCL1606_40950.
(24) 3-Oxohexanoyl-CoA <=> Butanoyl-CoA + Acetyl-CoA. Acetyl-CoA + Butanoyl-CoA <=> CoA + 3-Oxohexanoyl-CoA (R01177, EC 2.3.1.16, 2.3.1.9). Catalysed by acetyl-CoA C-acetyltransferase: PCL1606_09860, PCL1606_25850, PCL1606_29660, PCL1606_30920, PCL1606_38370, PCL1606_42000, PCL1606_53850; acetyl-CoA acyltransferase: PCL1606_18430, PCL1606_40940.
(25) Butanoyl-CoA => Crotonoyl-CoA. Butanoyl-CoA + FAD <=> FADH2 + Crotonoyl-CoA (R01175, EC 1.3.8.1, 1.3.8.7). Catalysed by butyryl-CoA dehydrogenase: PCL1606_30910; acyl-CoA dehydrogenase: PCL1606_23180, PCL1606_34630, PCL1606_35360, PCL1606_41290.
(26) Crotonoyl-CoA <=> (S)-3-Hydroxybutanoyl-CoA. (S)-3-Hydroxybutanoyl-CoA <=> Crotonoyl-CoA + H2O (R03026, EC 4.2.1.17). Catalysed by enoyl-CoA hydratase: PCL1606_30900, PCL1606_31540, PCL1606_57070; 3-hydroxyacyl-CoA dehydrogenase / enoyl-CoA hydratase / 3-hydroxybutyryl-CoA epimerase: PCL1606_41990; 3-hydroxyacyl-CoA dehydrogenase / enoyl-CoA hydratase / 3-hydroxybutyryl-CoA epimerase / enoyl-CoA isomerase: PCL1606_40950.
(27) (S)-3-Hydroxybutanoyl-CoA <=> Acetoacetyl-CoA. (S)-3-Hydroxybutanoyl-CoA + NAD+ <=> Acetoacetyl-CoA + NADH + H+ (R01975, EC 1.1.1.35). Catalysed by 3-hydroxyacyl-CoA dehydrogenase / enoyl-CoA hydratase / 3-hydroxybutyryl-CoA epimerase: PCL1606_41990; 3-hydroxyacyl-CoA dehydrogenase / enoyl-CoA hydratase / 3-hydroxybutyryl-CoA epimerase / enoyl-CoA isomerase: PCL1606_40950.
(28) Acetoacetyl-CoA <=> Acetyl-CoA. 2 Acetyl-CoA <=> CoA + Acetoacetyl-CoA (R00238, EC 2.3.1.16, 2.3.1.9). Catalysed by acetyl-CoA C-acetyltransferase: PCL1606_09860, PCL1606_25850, PCL1606_29660, PCL1606_30920, PCL1606_38370, PCL1606_42000, PCL1606_53850; acetyl-CoA acyltransferase: PCL1606_18430, PCL1606_40940.

## Further reactions
* Hexadecanoic acid <=> Palmitoyl-CoA. ATP + Hexadecanoic acid + CoA <=> AMP + Palmitoyl-CoA + Diphosphate (R01280, EC 6.2.1.3). Catalysed by long-chain-fatty-acid---CoA ligase: PCL1606_15810, PCL1606_15820, PCL1606_43490.
* (S)-3-Hydroxybutanoyl-CoA <=> (R)-3-Hydroxybutanoyl-CoA (R03276, EC 5.1.2.3). Catalysed by 3-hydroxyacyl-CoA dehydrogenase / enoyl-CoA hydratase / 3-hydroxybutyryl-CoA epimerase: PCL1606_41990; 3-hydroxyacyl-CoA dehydrogenase / enoyl-CoA hydratase / 3-hydroxybutyryl-CoA epimerase / enoyl-CoA isomerase: PCL1606_40950.
* Glutaryl-CoA => Crotonoyl-CoA. Glutaryl-CoA + FAD <=> FADH2 + Crotonoyl-CoA + CO2 (R02487, EC 1.3.8.6). Catalysed by glutaryl-CoA dehydrogenase: PCL1606_29630, PCL1606_59590.
* cis,cis-3,6-Dodecadienoyl-CoA <=> trans,cis-Lauro-2,6-dienoyl-CoA (R04756, EC 5.3.3.8). Catalysed by 3-hydroxyacyl-CoA dehydrogenase / enoyl-CoA hydratase / 3-hydroxybutyryl-CoA epimerase / enoyl-CoA isomerase: PCL1606_40950.
* Primary alcohol <=> Aldehyde. Primary alcohol + NAD+ <=> Aldehyde + NADH + H+ (R00623, EC 1.1.1.1). Catalysed by S-(hydroxymethyl)glutathione dehydrogenase / alcohol dehydrogenase: PCL1606_49000; alcohol dehydrogenase: PCL1606_47140.
* Aldehyde <=> Fatty acid. Aldehyde + NAD+ + H2O <=> Fatty acid + NADH + H+ (R00631, EC 1.2.1.3). Catalysed by aldehyde dehydrogenase (NAD+): PCL1606_34590, PCL1606_35160.
* Oxidized rubredoxin => Reduced rubredoxin. 2 Reduced rubredoxin + NAD+ + H+ <=> 2 Oxidized rubredoxin + NADH (R02000, EC 1.18.1.1). Catalysed by rubredoxin---NAD+ reductase: PCL1606_01050.

## Modules complete in this genome
* beta-Oxidation, acyl-CoA synthesis (M00086)
* beta-Oxidation (M00087)
